MYb535 (Mvgnu/glyclact): Membrane Lipid Metabolism
Organism: an organism or community that the file does not name
56 reactions and 19 genes.
The model file names no subsystems; reactions are grouped by the subsystem or pathway that their identifiers have in BiGG, VMH, KEGG or MetaCyc, so a group may be only a fragment of its pathway.

- Flavin adenine dinucleotide oxidized + Stearoyl-CoA (n-C18:0CoA) ⇌ Flavin adenine dinucleotide reduced + Trans-Octadec-2-enoyl-CoA in the cytosol. Acyl-CoA dehydrogenase (octadecanoyl-CoA), encoded by OHGILKNJ_02295.
- Octadecenoyl-CoA (n-C18:1CoA) ⇌ Trans-Octadec-2-enoyl-CoA in the cytosol. 3-cis-2-trans-enoyl-CoA isomerase (EC 5.3.3.8), encoded by OHGILKNJ_00924 or OHGILKNJ_01552.
- (S)-3-Hydroxyoctadecanoyl-CoA ⇌ H2O + Trans-Octadec-2-enoyl-CoA in the cytosol. 3-hydroxyacyl-CoA dehydratase (3-hydroxyoctadecanoyl-CoA) (EC 4.2.1.134, 4.2.1.17), encoded by OHGILKNJ_00712 or OHGILKNJ_00924 or OHGILKNJ_01552.
- Tetradecenoyl-CoA (n-C14:1CoA) ⇌ Trans-Tetradec-2-enoyl-CoA in the cytosol. 3-cis-2-trans-enoyl-CoA isomerase (EC 5.3.3.8), encoded by OHGILKNJ_00924 or OHGILKNJ_01552.
- Flavin adenine dinucleotide oxidized + Tetradecanoyl-CoA (n-C14:0CoA) ⇌ Flavin adenine dinucleotide reduced + Trans-Tetradec-2-enoyl-CoA in the cytosol. Acyl-CoA dehydrogenase (tetradecanoyl-CoA) (EC 1.3.3.6, 1.3.8.7, 1.3.8.8, 1.3.8.9, 1.3.99.-, 1.3.99.3), encoded by OHGILKNJ_02295.
- (S)-3-Hydroxytetradecanoyl-CoA ⇌ H2O + Trans-Tetradec-2-enoyl-CoA in the cytosol. 3-hydroxyacyl-CoA dehydratase (3-hydroxytetradecanoyl-CoA) (EC 4.2.1.17, 4.2.1.74), encoded by OHGILKNJ_00712 or OHGILKNJ_00924 or OHGILKNJ_01552 or OHGILKNJ_04541.
- Hexadecenoyl-CoA (n-C16:1CoA) ⇌ Trans-Hexadec-2-enoyl-CoA in the cytosol. 3-cis-2-trans-enoyl-CoA isomerase (EC 5.3.3.8), encoded by OHGILKNJ_00924 or OHGILKNJ_01552.
- Flavin adenine dinucleotide oxidized + Palmitoyl-CoA (n-C16:0CoA) ⇌ Flavin adenine dinucleotide reduced + Trans-Hexadec-2-enoyl-CoA in the cytosol. Acyl-CoA dehydrogenase (hexadecanoyl-CoA) (EC 1.3.3.6, 1.3.8.7, 1.3.8.8, 1.3.8.9, 1.3.99.-, 1.3.99.3), encoded by OHGILKNJ_02295.
- (S)-3-Hydroxyhexadecanoyl-CoA ⇌ H2O + Trans-Hexadec-2-enoyl-CoA in the cytosol. 3-hydroxyacyl-CoA dehydratase (3-hydroxyhexadecanoyl-CoA) (EC 4.2.1.17, 4.2.1.74), encoded by OHGILKNJ_00712 or OHGILKNJ_00924 or OHGILKNJ_01552 or OHGILKNJ_04541.
- 3-Oxododecanoyl-CoA + Coenzyme A → Acetyl-CoA + Decanoyl-CoA (n-C10:0CoA) in the cytosol. 3-ketoacyl-CoA thiolase, encoded by OHGILKNJ_00711 or OHGILKNJ_01551.
- 2 Acetyl-CoA ⇌ Acetoacetyl-CoA + Coenzyme A in the cytosol. Acetyl-CoA C-acetyltransferase (EC 2.3.1.9), encoded by OHGILKNJ_00711 or OHGILKNJ_01551 or OHGILKNJ_04542.
- Acetoacetyl-CoA + H+ + Nicotinamide adenine dinucleotide - reduced ⇌ (S)-3-Hydroxybutanoyl-CoA + Nicotinamide adenine dinucleotide in the cytosol. 3-hydroxyacyl-CoA dehydrogenase (acetoacetyl-CoA) (EC 1.1.1.35), encoded by OHGILKNJ_00712 or OHGILKNJ_01552 or OHGILKNJ_03715.
- (S)-3-Hydroxybutanoyl-CoA ⇌ Crotonoyl-CoA + H2O in the cytosol. 3-hydroxyacyl-CoA dehydratase (3-hydroxybutanoyl-CoA) (EC 4.2.1.150, 4.2.1.17, 4.2.1.55), encoded by OHGILKNJ_00712 or OHGILKNJ_00924 or OHGILKNJ_01552.
- (S)-3-Hydroxybutanoyl-CoA + Nicotinamide adenine dinucleotide → Acetoacetyl-CoA + H+ + Nicotinamide adenine dinucleotide - reduced in the cytosol. 3-hydroxyacyl-CoA dehydrogenase (acetoacetyl-CoA) (EC 1.1.1.35), encoded by OHGILKNJ_00712 or OHGILKNJ_01552 or OHGILKNJ_03715.
- Acetoacetyl-CoA + Coenzyme A → 2 Acetyl-CoA in the cytosol. 3-ketoacyl-CoA thiolase (EC 2.3.1.9), encoded by OHGILKNJ_00711 or OHGILKNJ_01551.
- Acetyl-CoA + Butanoyl-CoA ⇌ 3-Oxohexanoyl-CoA + Coenzyme A in the cytosol. Acetyl-CoA C-acyltransferase (butanoyl-CoA) (r) (EC 2.3.1.16, 2.3.1.9), encoded by OHGILKNJ_00711 or OHGILKNJ_01551.
- 3-Oxohexanoyl-CoA + Coenzyme A → Acetyl-CoA + Butanoyl-CoA in the cytosol. 3-ketoacyl-CoA thiolase, encoded by OHGILKNJ_00711 or OHGILKNJ_01551.
- Acetyl-CoA + Hexanoyl-CoA (n-C6:0CoA) ⇌ 3-Oxooctanoyl-CoA + Coenzyme A in the cytosol. Acetyl-CoA C-acyltransferase (hexanoyl-CoA) (r) (EC 2.3.1.9), encoded by OHGILKNJ_00711 or OHGILKNJ_01551.
- 3-Oxooctanoyl-CoA + Coenzyme A → Acetyl-CoA + Hexanoyl-CoA (n-C6:0CoA) in the cytosol. 3-ketoacyl-CoA thiolase, encoded by OHGILKNJ_00711 or OHGILKNJ_01551.
- Acetyl-CoA + Octanoyl-CoA (n-C8:0CoA) ⇌ 3-Oxodecanoyl-CoA + Coenzyme A in the cytosol. Acetyl-CoA C-acyltransferase (octanoyl-CoA) (r) (EC 2.3.1.16, 2.3.1.9), encoded by OHGILKNJ_00711 or OHGILKNJ_01551.
- 3-Oxodecanoyl-CoA + Coenzyme A → Acetyl-CoA + Octanoyl-CoA (n-C8:0CoA) in the cytosol. 3-ketoacyl-CoA thiolase, encoded by OHGILKNJ_00711 or OHGILKNJ_01551.
- Acetyl-CoA + Decanoyl-CoA (n-C10:0CoA) ⇌ 3-Oxododecanoyl-CoA + Coenzyme A in the cytosol. Acetyl-CoA C-acyltransferase (decanoyl-CoA) (r) (EC 2.3.1.9), encoded by OHGILKNJ_00711 or OHGILKNJ_01551 or OHGILKNJ_04542.
- 3-Oxododecanoyl-CoA + H+ + Nicotinamide adenine dinucleotide - reduced ⇌ (S)-3-Hydroxydodecanoyl-CoA + Nicotinamide adenine dinucleotide in the cytosol. 3-hydroxyacyl-CoA dehydrogenase (3-oxododecanoyl-CoA) (EC 1.1.1.211, 1.1.1.35), encoded by OHGILKNJ_00712 or OHGILKNJ_01552.
- (S)-3-Hydroxydodecanoyl-CoA ⇌ Trans-Dodec-2-enoyl-CoA + H2O in the cytosol. 3-hydroxyacyl-CoA dehydratase (3-hydroxydodecanoyl-CoA) (EC 4.2.1.17, 4.2.1.74), encoded by OHGILKNJ_00712 or OHGILKNJ_00924 or OHGILKNJ_01552.
- Dodecanoyl-CoA (n-C12:0CoA) + Flavin adenine dinucleotide oxidized ⇌ Trans-Dodec-2-enoyl-CoA + Flavin adenine dinucleotide reduced in the cytosol. Acyl-CoA dehydrogenase (dodecanoyl-CoA) (EC 1.3.3.6, 1.3.8.7, 1.3.8.8, 1.3.99.-, 1.3.99.3), encoded by OHGILKNJ_02295.
- (S)-3-Hydroxydodecanoyl-CoA + Nicotinamide adenine dinucleotide → 3-Oxododecanoyl-CoA + H+ + Nicotinamide adenine dinucleotide - reduced in the cytosol. 3-hydroxyacyl-CoA dehydrogenase (3-oxododecanoyl-CoA) (EC 1.1.1.211, 1.1.1.35), encoded by OHGILKNJ_00712 or OHGILKNJ_01552 or OHGILKNJ_03715.
- Acetyl-CoA + Dodecanoyl-CoA (n-C12:0CoA) ⇌ 3-Oxotetradecanoyl-CoA + Coenzyme A in the cytosol. Acetyl-CoA C-acyltransferase (dodecanoyl-CoA) (r) (EC 2.3.1.16, 2.3.1.9), encoded by OHGILKNJ_00711 or OHGILKNJ_01551.
- 3-Oxotetradecanoyl-CoA + Coenzyme A → Acetyl-CoA + Dodecanoyl-CoA (n-C12:0CoA) in the cytosol. 3-ketoacyl-CoA thiolase, encoded by OHGILKNJ_00711 or OHGILKNJ_01551.
- Acetyl-CoA + Tetradecanoyl-CoA (n-C14:0CoA) ⇌ 3-Oxohexadecanoyl-CoA + Coenzyme A in the cytosol. Acetyl-CoA C-acyltransferase (tetradecanoyl-CoA) (r) (EC 2.3.1.155, 2.3.1.16, 2.3.1.9), encoded by OHGILKNJ_00711 or OHGILKNJ_01551.
- 3-Oxohexadecanoyl-CoA + Coenzyme A → Acetyl-CoA + Tetradecanoyl-CoA (n-C14:0CoA) in the cytosol. 3-ketoacyl-CoA thiolase, encoded by OHGILKNJ_00711 or OHGILKNJ_01551.
- 3-Oxooctadecanoyl-CoA + Coenzyme A ⇌ Acetyl-CoA + Palmitoyl-CoA (n-C16:0CoA) in the cytosol. Acetyl-CoA acyltransferase (hexadecanoyl-CoA), (r), encoded by OHGILKNJ_00711 or OHGILKNJ_01551.
- Acetyl-CoA + ATP + Bicarbonate → ADP + H+ + Malonyl CoA + Phosphate in the cytosol. Acetyl-CoA carboxylase (EC 6.4.1.2), encoded by (OHGILKNJ_00757 and OHGILKNJ_01852 and OHGILKNJ_04454) or (OHGILKNJ_01852 and OHGILKNJ_01853 and OHGILKNJ_04454) or (OHGILKNJ_00757 and OHGILKNJ_01852 and OHGILKNJ_01853 and OHGILKNJ_04454).
- Acyl carrier protein + Malonyl CoA ⇌ Coenzyme A + Malonyl-[acyl-carrier protein] in the cytosol. Malonyl-CoA-ACP transacylase (EC 2.3.1.-, 2.3.1.0, 2.3.1.39, 2.3.1.85, 2.3.1.86), encoded by OHGILKNJ_02098 or OHGILKNJ_03014 or OHGILKNJ_03623 or (OHGILKNJ_03014 and OHGILKNJ_03086) or (OHGILKNJ_03086 and OHGILKNJ_03088).
- Acetyl-CoA + Oxalate ⇌ Acetate + Oxalyl-CoA in the cytosol. Acetyl-CoA:oxalate CoA-transferase, encoded by OHGILKNJ_04068.
- Acetyl-CoA + Propanoyl-CoA ⇌ 3-Ocopentanoyl-CoA + Coenzyme A in the cytosol. Acetyl-CoA C-acyltransferase (3-oxovaleryl-CoA), no gene assigned.
- 3-Ocopentanoyl-CoA + H+ + Nicotinamide adenine dinucleotide - reduced ⇌ 3-Hydroxypentoyl-CoA + Nicotinamide adenine dinucleotide in the cytosol. 3-hydroxyacyl-CoA dehydrogenase (3-hydroxyacyl-CoA dehydrogenase (3-oxovaleryl-CoA)), encoded by OHGILKNJ_03715.
- 3-Hydroxypentoyl-CoA ⇌ H2O + Pent-2-enoyl-CoA in the cytosol. 3-hydroxyacyl-CoA dehydratase (3-hydroxypentanoyl-CoA), encoded by OHGILKNJ_00924.
- 3-Oxohexadecanoyl-CoA + H+ + Nicotinamide adenine dinucleotide - reduced ⇌ (S)-3-Hydroxyhexadecanoyl-CoA + Nicotinamide adenine dinucleotide in the cytosol. 3-hydroxyacyl-CoA dehydrogenase (3-oxohexadecanoyl-CoA) (EC 1.1.1.211, 1.1.1.35), encoded by OHGILKNJ_00712 or OHGILKNJ_01552.
- (S)-3-Hydroxyhexadecanoyl-CoA + Nicotinamide adenine dinucleotide → 3-Oxohexadecanoyl-CoA + H+ + Nicotinamide adenine dinucleotide - reduced in the cytosol. 3-hydroxyacyl-CoA dehydrogenase (3-oxohexadecanoyl-CoA) (EC 1.1.1.211, 1.1.1.35), encoded by OHGILKNJ_00712 or OHGILKNJ_01552 or OHGILKNJ_03715.
- 3-Oxotetradecanoyl-CoA + H+ + Nicotinamide adenine dinucleotide - reduced ⇌ (S)-3-Hydroxytetradecanoyl-CoA + Nicotinamide adenine dinucleotide in the cytosol. 3-hydroxyacyl-CoA dehydrogenase (3-oxotetradecanoyl-CoA) (EC 1.1.1.211, 1.1.1.35), encoded by OHGILKNJ_00712 or OHGILKNJ_01552.
- (S)-3-Hydroxytetradecanoyl-CoA + Nicotinamide adenine dinucleotide → 3-Oxotetradecanoyl-CoA + H+ + Nicotinamide adenine dinucleotide - reduced in the cytosol. 3-hydroxyacyl-CoA dehydrogenase (3-oxotetradecanoyl-CoA) (EC 1.1.1.211, 1.1.1.35), encoded by OHGILKNJ_00712 or OHGILKNJ_01552 or OHGILKNJ_03715.
- Flavin adenine dinucleotide oxidized + Octanoyl-CoA (n-C8:0CoA) ⇌ Flavin adenine dinucleotide reduced + Trans-Oct-2-enoyl-CoA in the cytosol. Acyl-CoA dehydrogenase (octanoyl-CoA) (EC 1.3.3.6, 1.3.8.7, 1.3.8.8, 1.3.99.-, 1.3.99.3), encoded by OHGILKNJ_02295.
- (S)-3-Hydroxyoctanoyl-CoA ⇌ H2O + Trans-Oct-2-enoyl-CoA in the cytosol. 3-hydroxyacyl-CoA dehydratase (3-hydroxyoctanoyl-CoA) (EC 4.2.1.17, 4.2.1.74), encoded by OHGILKNJ_00712 or OHGILKNJ_00924 or OHGILKNJ_01552 or OHGILKNJ_04541.
- 3-Oxodecanoyl-CoA + H+ + Nicotinamide adenine dinucleotide - reduced ⇌ (S)-3-Hydroxydecanoyl-CoA + Nicotinamide adenine dinucleotide in the cytosol. 3-hydroxyacyl-CoA dehydrogenase (3-oxodecanoyl-CoA) (EC 1.1.1.211, 1.1.1.35), encoded by OHGILKNJ_00712 or OHGILKNJ_01552.
- (S)-3-Hydroxydecanoyl-CoA ⇌ Trans-Dec-2-enoyl-CoA + H2O in the cytosol. 3-hydroxyacyl-CoA dehydratase (3-hydroxydecanoyl-CoA) (EC 4.2.1.17, 4.2.1.74), encoded by OHGILKNJ_00712 or OHGILKNJ_00924 or OHGILKNJ_01552 or OHGILKNJ_04541.
- Decanoyl-CoA (n-C10:0CoA) + Flavin adenine dinucleotide oxidized ⇌ Trans-Dec-2-enoyl-CoA + Flavin adenine dinucleotide reduced in the cytosol. Acyl-CoA dehydrogenase (decanoyl-CoA) (EC 1.3.99.3), encoded by OHGILKNJ_02295.
- (S)-3-Hydroxydecanoyl-CoA + Nicotinamide adenine dinucleotide → 3-Oxodecanoyl-CoA + H+ + Nicotinamide adenine dinucleotide - reduced in the cytosol. 3-hydroxyacyl-CoA dehydrogenase (3-oxodecanoyl-CoA) (EC 1.1.1.211, 1.1.1.35), encoded by OHGILKNJ_00712 or OHGILKNJ_01552 or OHGILKNJ_03715.
- Flavin adenine dinucleotide oxidized + Hexanoyl-CoA (n-C6:0CoA) ⇌ Flavin adenine dinucleotide reduced + Trans-Hex-2-enoyl-CoA in the cytosol. Acyl-CoA dehydrogenase (hexanoyl-CoA) (EC 1.3.99.3), encoded by OHGILKNJ_02295.
- (S)-3-Hydroxyhexanoyl-CoA ⇌ H2O + Trans-Hex-2-enoyl-CoA in the cytosol. 3-hydroxyacyl-CoA dehydratase (3-hydroxyhexanoyl-CoA) (EC 4.2.1.17, 4.2.1.74), encoded by OHGILKNJ_00712 or OHGILKNJ_00924 or OHGILKNJ_01552 or OHGILKNJ_04541.
- 3-Oxooctanoyl-CoA + H+ + Nicotinamide adenine dinucleotide - reduced ⇌ (S)-3-Hydroxyoctanoyl-CoA + Nicotinamide adenine dinucleotide in the cytosol. 3-hydroxyacyl-CoA dehydrogenase (3-oxooctanoyl-CoA) (EC 1.1.1.211, 1.1.1.35), encoded by OHGILKNJ_00712 or OHGILKNJ_01552.
- (S)-3-Hydroxyoctanoyl-CoA + Nicotinamide adenine dinucleotide → 3-Oxooctanoyl-CoA + H+ + Nicotinamide adenine dinucleotide - reduced in the cytosol. 3-hydroxyacyl-CoA dehydrogenase (3-oxooctanoyl-CoA) (EC 1.1.1.211, 1.1.1.35), encoded by OHGILKNJ_00712 or OHGILKNJ_01552 or OHGILKNJ_03715.
- Butanoyl-CoA + Flavin adenine dinucleotide oxidized → Crotonoyl-CoA + Flavin adenine dinucleotide reduced in the cytosol. Acyl-CoA dehydrogenase (butanoyl-CoA) (EC 1.3.3.6, 1.3.8.1, 1.3.8.7, 1.3.99.-, 1.3.99.3), encoded by OHGILKNJ_02295.
- 3-Oxohexanoyl-CoA + H+ + Nicotinamide adenine dinucleotide - reduced ⇌ (S)-3-Hydroxyhexanoyl-CoA + Nicotinamide adenine dinucleotide in the cytosol. 3-hydroxyacyl-CoA dehydrogenase (3-oxohexanoyl-CoA) (EC 1.1.1.211, 1.1.1.35), encoded by OHGILKNJ_00712 or OHGILKNJ_01552.
- (S)-3-Hydroxyhexanoyl-CoA + Nicotinamide adenine dinucleotide → 3-Oxohexanoyl-CoA + H+ + Nicotinamide adenine dinucleotide - reduced in the cytosol. 3-hydroxyacyl-CoA dehydrogenase (3-oxohexanoyl-CoA) (EC 1.1.1.211, 1.1.1.35), encoded by OHGILKNJ_00712 or OHGILKNJ_01552 or OHGILKNJ_03715.
- 3-Oxooctadecanoyl-CoA + H+ + Nicotinamide adenine dinucleotide - reduced ⇌ (S)-3-Hydroxyoctadecanoyl-CoA + Nicotinamide adenine dinucleotide in the cytosol. 3-hydroxyacyl-CoA dehydrogenase (3-oxooctadecanoyl-CoA), peroxisomal (EC 1.1.1.35), encoded by OHGILKNJ_00712 or OHGILKNJ_01552.
- (S)-3-Hydroxyoctadecanoyl-CoA + Nicotinamide adenine dinucleotide → 3-Oxooctadecanoyl-CoA + H+ + Nicotinamide adenine dinucleotide - reduced in the cytosol. 3-hydroxyacyl-CoA dehydrogenase (3-oxooctadecanoyl-CoA) (EC 1.1.1.35), encoded by OHGILKNJ_00712 or OHGILKNJ_01552.